A KEGG organism pathway
Organism: Mustela lutreola (European mink) (Eukaryotes > Animals > Mammals > Carnivora) (part 2 of 15)
Genes are placed on KEGG's reference pathway by orthology. The organism may not use every step.

## Reaction sequence 4
Step 16: 7-Dehydrocholesterol <=> Cholesterol. Cholesterol + NAD+ <=> 7-Dehydrocholesterol + NADH + H+ (R01451, EC 1.3.1.21). Catalysed by 7-dehydrocholesterol reductase: DHCR7 (131817385). Alternatively: Cholesterol + NADP+ <=> 7-Dehydrocholesterol + NADPH + H+ (R01456, EC 1.3.1.21). Catalysed by 7-dehydrocholesterol reductase: DHCR7.

## Reaction sequence 5
Step 1: Dolichyl phosphate <=> N-Acetyl-D-glucosaminyldiphosphodolichol. UDP-N-acetyl-alpha-D-glucosamine + Dolichyl phosphate <=> UMP + N-Acetyl-D-glucosaminyldiphosphodolichol (R05969, EC 2.7.8.15). Catalysed by UDP-N-acetylglucosamine--dolichyl-phosphate N-acetylglucosaminephosphotransferase: DPAGT1 (131836924).
Step 2: N-Acetyl-D-glucosaminyldiphosphodolichol <=> N,N'-Chitobiosyldiphosphodolichol. UDP-N-acetyl-D-glucosamine + N-Acetyl-D-glucosaminyldiphosphodolichol <=> UDP + N,N'-Chitobiosyldiphosphodolichol (R05970, EC 2.4.1.141). Catalysed by beta-1,4-N-acetylglucosaminyltransferase: ALG13 (131822225); beta-1,4-N-acetylglucosaminyltransferase: ALG14 (131809230).
Step 3: N,N'-Chitobiosyldiphosphodolichol <=> (GlcNAc)2 (Man)1 (PP-Dol)1. GDP-D-mannose + N,N'-Chitobiosyldiphosphodolichol <=> GDP + G00003 (R05972, EC 2.4.1.142). Catalysed by beta-1,4-mannosyltransferase: ALG1 (131819472).
Step 4: (GlcNAc)2 (Man)1 (PP-Dol)1 <=> (GlcNAc)2 (Man)2 (PP-Dol)1. GDP-D-mannose + G00003 <=> GDP + G00004 (R05973, EC 2.4.1.132). Catalysed by alpha-1,3/alpha-1,6-mannosyltransferase: ALG2 (131812498).
Step 5: (GlcNAc)2 (Man)2 (PP-Dol)1 <=> (GlcNAc)2 (Man)3 (PP-Dol)1. GDP-D-mannose + G00004 <=> GDP + G00005 (R06238, EC 2.4.1.257). Catalysed by alpha-1,3/alpha-1,6-mannosyltransferase: ALG2.
Step 6: (GlcNAc)2 (Man)3 (PP-Dol)1 <=> (GlcNAc)2 (Man)4 (PP-Dol)1. G00005 + GDP-D-mannose <=> G10526 + GDP (R06127, EC 2.4.1.131). Catalysed by alpha-1,2-mannosyltransferase: ALG11 (131813686).
Step 7: (GlcNAc)2 (Man)4 (PP-Dol)1 <=> (GlcNAc)2 (Man)5 (PP-Dol)1. G10526 + GDP-D-mannose <=> G00006 + GDP (R06128, EC 2.4.1.131). Catalysed by alpha-1,2-mannosyltransferase: ALG11.
Step 8: (GlcNAc)2 (Man)5 (PP-Dol)1 <=> (GlcNAc)2 (Man)6 (PP-Dol)1. Dolichyl phosphate D-mannose + G00006 <=> Dolichyl phosphate + G10595 (R06258, EC 2.4.1.258). Catalysed by alpha-1,3-mannosyltransferase: ALG3 (131824794).
Step 9: (GlcNAc)2 (Man)6 (PP-Dol)1 <=> (GlcNAc)2 (Man)7 (PP-Dol)1. Dolichyl phosphate D-mannose + G10595 <=> Dolichyl phosphate + G10596 (R06259, EC 2.4.1.259). Catalysed by alpha-1,2-mannosyltransferase: ALG9 (131835784).
Step 10: (GlcNAc)2 (Man)7 (PP-Dol)1 <=> (GlcNAc)2 (Man)8 (PP-Dol)1. Dolichyl phosphate D-mannose + G10596 <=> Dolichyl phosphate + G10597 (R06260, EC 2.4.1.260). Catalysed by alpha-1,6-mannosyltransferase: ALG12 (131839639).
Step 11: (GlcNAc)2 (Man)8 (PP-Dol)1 <=> (GlcNAc)2 (Man)9 (PP-Dol)1. Dolichyl phosphate D-mannose + G10597 <=> Dolichyl phosphate + G00007 (R06261, EC 2.4.1.261). Catalysed by alpha-1,2-mannosyltransferase: ALG9.
Step 12: From the substrate of step 1: Dolichyl phosphate <=> Dolichyl beta-D-glucosyl phosphate. UDP-glucose + Dolichyl phosphate <=> UDP + Dolichyl beta-D-glucosyl phosphate (R01005, EC 2.4.1.117). Catalysed by dolichyl-phosphate beta-glucosyltransferase: ALG5 (131813718).
Step 13: Dolichyl beta-D-glucosyl phosphate + (GlcNAc)2 (Man)9 (PP-Dol)1 <=> (Glc)1 (GlcNAc)2 (Man)9 (PP-Dol)1. Dolichyl D-glucosyl phosphate + G00007 <=> Dolichyl phosphate + G10598 (R06262, EC 2.4.1.267). Catalysed by alpha-1,3-glucosyltransferase: ALG6 (131810364).
Step 14: (Glc)1 (GlcNAc)2 (Man)9 (PP-Dol)1 <=> (Glc)2 (GlcNAc)2 (Man)9 (PP-Dol)1. Dolichyl D-glucosyl phosphate + G10598 <=> Dolichyl phosphate + G10599 (R06263, EC 2.4.1.265). Catalysed by alpha-1,3-glucosyltransferase: ALG8 (131840265).
Step 15: (Glc)2 (GlcNAc)2 (Man)9 (PP-Dol)1 <=> (Glc)3 (GlcNAc)2 (Man)9 (PP-Dol)1. Dolichyl D-glucosyl phosphate + G10599 <=> Dolichyl phosphate + G00008 (R06264, EC 2.4.1.256). Catalysed by alpha-1,2-glucosyltransferase: 131838884.

## Reaction sequence 6
Step 1: Acetyl-CoA + Oxaloacetate <=> Citrate. Citrate + CoA <=> Acetyl-CoA + H2O + Oxaloacetate (R00351, EC 2.3.3.1). Catalysed by citrate synthase: 131838599.
Step 2: Citrate <=> Isocitrate. Citrate <=> cis-Aconitate + H2O (R01325, EC 4.2.1.3). Catalysed by aconitate hydratase: ACO1 (131812516), ACO2 (131839531). Then: Isocitrate <=> cis-Aconitate + H2O (R01900, EC 4.2.1.3). Catalysed by aconitate hydratase: ACO1, ACO2. Alternatively: Citrate <=> Isocitrate (R01324, EC 4.2.1.3). Catalysed by aconitate hydratase: ACO1, ACO2.
Step 3: Isocitrate <=> 2-Oxoglutarate. Isocitrate + NADP+ <=> Oxalosuccinate + NADPH + H+ (R01899, EC 1.1.1.42). Catalysed by isocitrate dehydrogenase: IDH1 (131827510), IDH2 (131835596). Then: Oxalosuccinate <=> 2-Oxoglutarate + CO2 (R00268, EC 1.1.1.42). Catalysed by isocitrate dehydrogenase: IDH1, IDH2. Alternatively: Isocitrate + NADP+ <=> 2-Oxoglutarate + CO2 + NADPH + H+ (R00267, EC 1.1.1.42). Catalysed by isocitrate dehydrogenase: IDH1, IDH2. Alternatively: Isocitrate + NAD+ <=> 2-Oxoglutarate + CO2 + NADH + H+ (R00709, EC 1.1.1.41). Catalysed by isocitrate dehydrogenase (NAD+): IDH3B (131807960), 131810419, IDH3G (131821202), IDH3A (131835476).
Step 4: 2-Oxoglutarate + Enzyme N6-(lipoyl)lysine => [Dihydrolipoyllysine-residue succinyltransferase] S-succinyldihydrolipoyllysine. 2-Oxoglutarate + Thiamin diphosphate <=> 3-Carboxy-1-hydroxypropyl-ThPP + CO2 (R00621, EC 1.2.4.2). Catalysed by 2-oxoglutarate dehydrogenase E1 component: OGDHL (131828711), OGDH (131829192). Then: 3-Carboxy-1-hydroxypropyl-ThPP + Enzyme N6-(lipoyl)lysine <=> [Dihydrolipoyllysine-residue succinyltransferase] S-succinyldihydrolipoyllysine + Thiamin diphosphate (R03316, EC 1.2.4.2). Catalysed by 2-oxoglutarate dehydrogenase E1 component: OGDHL, OGDH. Alternatively: 2-Oxoglutarate + Enzyme N6-(lipoyl)lysine <=> [Dihydrolipoyllysine-residue succinyltransferase] S-succinyldihydrolipoyllysine + CO2 (R01700, EC 1.2.4.2). Catalysed by 2-oxoglutarate dehydrogenase E1 component: OGDHL, OGDH.
Step 5: [Dihydrolipoyllysine-residue succinyltransferase] S-succinyldihydrolipoyllysine => Succinyl-CoA + Enzyme N6-(dihydrolipoyl)lysine. Succinyl-CoA + Enzyme N6-(dihydrolipoyl)lysine <=> CoA + [Dihydrolipoyllysine-residue succinyltransferase] S-succinyldihydrolipoyllysine (R02570, EC 2.3.1.61). Catalysed by 2-oxoglutarate dehydrogenase E2 component (dihydrolipoamide succinyltransferase): DLST (131836868).
Step 6: Enzyme N6-(dihydrolipoyl)lysine <=> Enzyme N6-(lipoyl)lysine. Enzyme N6-(dihydrolipoyl)lysine + NAD+ <=> Enzyme N6-(lipoyl)lysine + NADH + H+ (R07618, EC 1.8.1.4). Catalysed by dihydrolipoyl dehydrogenase: DLD (131829233).
Step 7: Succinyl-CoA <=> Succinate. GTP + Succinate + CoA <=> GDP + Orthophosphate + Succinyl-CoA (R00432, EC 6.2.1.4). Catalysed by succinyl-CoA synthetase alpha subunit: SUCLG1 (131840372); succinyl-CoA synthetase beta subunit: SUCLA2 (131813687), 131821878, SUCLG2 (131824109). Alternatively: ITP + Succinate + CoA <=> IDP + Orthophosphate + Succinyl-CoA (R00727, EC 6.2.1.4). Catalysed by succinyl-CoA synthetase alpha subunit: SUCLG1; succinyl-CoA synthetase beta subunit: SUCLA2, 131821878, SUCLG2.
Step 8: Succinate <=> Fumarate. Quinone + Succinate <=> Hydroquinone + Fumarate (R02164, EC 1.3.5.1). Catalysed by succinate dehydrogenase (ubiquinone) flavoprotein subunit: SDHA (131831512); succinate dehydrogenase (ubiquinone) iron-sulfur subunit: SDHB (131809129); succinate dehydrogenase (ubiquinone) cytochrome b560 subunit: SDHC (131814529); succinate dehydrogenase (ubiquinone) membrane anchor subunit: SDHD (131835909).
Step 9: Fumarate <=> (S)-Malate. (S)-Malate <=> Fumarate + H2O (R01082, EC 4.2.1.2). Catalysed by fumarate hydratase, class II: FH (131815068).
Step 10: (S)-Malate <=> Oxaloacetate. (S)-Malate + NAD+ <=> Oxaloacetate + NADH + H+ (R00342, EC 1.1.1.37). Catalysed by malate dehydrogenase: MDH1 (131840193); malate dehydrogenase: MDH2 (131819795), 131834614.

## Reaction sequence 7
Step 1: beta-D-Glucose 6-phosphate <=> D-Glucono-1,5-lactone 6-phosphate. beta-D-Glucose 6-phosphate + NADP+ <=> D-Glucono-1,5-lactone 6-phosphate + NADPH + H+ (R02736, EC 1.1.1.363, 1.1.1.49). Catalysed by glucose-6-phosphate 1-dehydrogenase: G6PD (131822181); hexose-6-phosphate dehydrogenase: H6PD (131808943). Alternatively: beta-D-Glucose 6-phosphate + NAD+ <=> D-Glucono-1,5-lactone 6-phosphate + NADH + H+ (R10907, EC 1.1.1.363). Catalysed by glucose-6-phosphate 1-dehydrogenase: G6PD.
Step 2: D-Glucono-1,5-lactone 6-phosphate <=> 6-Phospho-D-gluconate. D-Glucono-1,5-lactone 6-phosphate + H2O <=> 6-Phospho-D-gluconate (R02035, EC 3.1.1.31). Catalysed by 6-phosphogluconolactonase: PGLS (131823736); hexose-6-phosphate dehydrogenase: H6PD.
Step 3: 6-Phospho-D-gluconate <=> D-Ribulose 5-phosphate. 6-Phospho-D-gluconate + NADP+ <=> D-Ribulose 5-phosphate + CO2 + NADPH + H+ (R01528, EC 1.1.1.44). Catalysed by 6-phosphogluconate dehydrogenase: PGD (131809065). Alternatively: 6-Phospho-D-gluconate + NAD+ <=> D-Ribulose 5-phosphate + CO2 + NADH + H+ (R10221, EC 1.1.1.343). Catalysed by 6-phosphogluconate dehydrogenase: PGD.
Step 4: D-Ribulose 5-phosphate <=> D-Xylulose 5-phosphate (R01529, EC 5.1.3.1). Catalysed by ribulose-phosphate 3-epimerase: 131819782, RPE (131827504).
Step 5: From the product of step 3: D-Ribulose 5-phosphate <=> D-Ribose 5-phosphate. D-Ribose 5-phosphate <=> D-Ribulose 5-phosphate (R01056, EC 5.3.1.6). Catalysed by ribose 5-phosphate isomerase A: RPIA (131840421).
Step 6: D-Ribose 5-phosphate + D-Xylulose 5-phosphate <=> Sedoheptulose 7-phosphate + D-Glyceraldehyde 3-phosphate. Sedoheptulose 7-phosphate + D-Glyceraldehyde 3-phosphate <=> D-Ribose 5-phosphate + D-Xylulose 5-phosphate (R01641, EC 2.2.1.1). Catalysed by transketolase: TKTL2 (131819843), TKTL1 (131821341), TKT (131824035).
Step 7: Sedoheptulose 7-phosphate + D-Glyceraldehyde 3-phosphate <=> D-Erythrose 4-phosphate + D-Fructose 6-phosphate (R08575, EC 2.2.1.2). Catalysed by transaldolase: TALDO1 (131818130).
Step 8: D-Erythrose 4-phosphate + D-Xylulose 5-phosphate <=> D-Fructose 6-phosphate + D-Glyceraldehyde 3-phosphate. D-Fructose 6-phosphate + D-Glyceraldehyde 3-phosphate <=> D-Erythrose 4-phosphate + D-Xylulose 5-phosphate (R01067, EC 2.2.1.1). Catalysed by transketolase: TKTL2, TKTL1, TKT.
Step 9: D-Fructose 6-phosphate <=> alpha-D-Glucose 6-phosphate. alpha-D-Glucose 6-phosphate <=> D-Fructose 6-phosphate (R13199, EC 5.3.1.9). Catalysed by glucose-6-phosphate isomerase: 131813754, GPI (131817993).
Step 10: alpha-D-Glucose 6-phosphate <=> beta-D-Glucose 6-phosphate (R02739, EC 5.3.1.9). Catalysed by glucose-6-phosphate isomerase: 131813754, GPI.

## Reaction sequence 8
Step 1: alpha-D-Glucose <=> alpha-D-Glucose 6-phosphate. ATP + alpha-D-Glucose <=> ADP + alpha-D-Glucose 6-phosphate (R01786, EC 2.7.1.1). Catalysed by hexokinase: HK1 (131828882), HKDC1 (131828884), HK3 (131831957), HK2 (131840346). Alternatively: alpha-D-Glucose + ADP <=> alpha-D-Glucose 6-phosphate + AMP (R09085, EC 2.7.1.147). Catalysed by ADP-dependent glucokinase: ADPGK (131835807).
Step 2: alpha-D-Glucose 6-phosphate <=> D-Fructose 6-phosphate. Reaction R13199 (131813754, GPI), as in step 9 of reaction sequence 7.
Step 3: D-Fructose 6-phosphate <=> D-Fructose 1,6-bisphosphate. ATP + D-Fructose 6-phosphate <=> ADP + D-Fructose 1,6-bisphosphate (R00756, EC 2.7.1.11). Catalysed by 6-phosphofructokinase 1: PFKL (131825445), PFKP (131838038), PFKM (131838827).
Step 4: D-Fructose 1,6-bisphosphate <=> Glycerone phosphate + D-Glyceraldehyde 3-phosphate (R01068, EC 4.1.2.13). Catalysed by fructose-bisphosphate aldolase, class I: ALDOB (131812814), ALDOC (131816247), ALDOA (131820130).
Step 5: Glycerone phosphate <=> D-Glyceraldehyde 3-phosphate. D-Glyceraldehyde 3-phosphate <=> Glycerone phosphate (R01015, EC 5.3.1.1). Catalysed by triosephosphate isomerase (TIM): 131809653, TPI1 (131838471).
Step 6: D-Glyceraldehyde 3-phosphate <=> 3-Phospho-D-glyceroyl phosphate. D-Glyceraldehyde 3-phosphate + Orthophosphate + NAD+ <=> 3-Phospho-D-glyceroyl phosphate + NADH + H+ (R01061, EC 1.2.1.12). Catalysed by glyceraldehyde 3-phosphate dehydrogenase (phosphorylating): 131816022, 131833493, 131835305, GAPDH (131838446); glyceraldehyde-3-phosphate dehydrogenase (phosphorylating), spermatogenic: GAPDHS (131818437).
Step 7: 3-Phospho-D-glyceroyl phosphate <=> 3-Phospho-D-glycerate. ATP + 3-Phospho-D-glycerate <=> ADP + 3-Phospho-D-glyceroyl phosphate (R01512, EC 2.7.2.3). Catalysed by phosphoglycerate kinase: PGK1 (131821268), PGK2 (131833201).
Step 8: 3-Phospho-D-glycerate <=> 2-Phospho-D-glycerate. 2-Phospho-D-glycerate <=> 3-Phospho-D-glycerate (R01518, EC 5.4.2.11). Catalysed by 2,3-bisphosphoglycerate-dependent phosphoglycerate mutase: PGAM1 (131828584), PGAM2 (131829208); bisphosphoglycerate/phosphoglycerate mutase: BPGM (131829792).
Step 9: 2-Phospho-D-glycerate <=> Phosphoenolpyruvate. 2-Phospho-D-glycerate <=> Phosphoenolpyruvate + H2O (R00658, EC 4.2.1.11). Catalysed by enolase 1/2/3: ENO1 (131809486), ENO3 (131816009), ENO2 (131838468); enolase 4: ENO4 (131830649).
Step 10: Phosphoenolpyruvate <=> Pyruvate. ATP + Pyruvate <=> ADP + Phosphoenolpyruvate (R00200, EC 2.7.1.40). Catalysed by pyruvate kinase: PKM (131835813); pyruvate kinase isozymes R/L: PKLR (131814944).

## Reaction sequence 9
Step 1: Dolichyl phosphate D-mannose + [Protein]-L-serine <=> (Man)1 (Ser/Thr)1. Dolichyl phosphate D-mannose + [Protein]-L-serine <=> Dolichyl phosphate + G13027 (R07620, EC 2.4.1.109). Catalysed by dolichyl-phosphate-mannose-protein mannosyltransferase: POMT1 (131812271), POMT2 (131836826).
Step 2: (Man)1 (Ser/Thr)1 <=> (GlcNAc)1 (Man)1 (Ser/Thr)1. UDP-N-acetyl-D-glucosamine + G13027 <=> UDP + G13087 (R11407, EC 2.4.1.312). Catalysed by protein O-mannose beta-1,4-N-acetylglucosaminyltransferase: POMGNT2 (131824446).
Step 3: (GlcNAc)1 (Man)1 (Ser/Thr)1 <=> O-mannose core M3. G13087 + UDP-N-acetyl-D-galactosamine <=> O-mannose core M3 + UDP (R12292, EC 2.4.1.313). Catalysed by beta-1,3-N-acetylgalactosaminyltransferase 2: B3GALNT2 (131829053).
Step 4: O-mannose core M3 <=> Phospho-core M3. O-mannose core M3 + ATP <=> Phospho-core M3 + ADP (R12293, EC 2.7.1.183). Catalysed by glycoprotein-mannosyl O6-kinase: POMK (131820447).
Step 5: New starting compound: CTP + D-Ribitol 5-phosphate <=> CDP-ribitol. CTP + D-Ribitol 5-phosphate <=> Diphosphate + CDP-ribitol (R02921, EC 2.7.7.40). Catalysed by D-ribitol-5-phosphate cytidylyltransferase: CRPPA (131829457).
Step 6: CDP-ribitol + Phospho-core M3 <=> (GalNAc)1 (GlcNAc)1 (Man)1 (Rib-ol)1 (P)2 (Ser/Thr)1. Phospho-core M3 + CDP-ribitol <=> G13093 + CMP (R12294, EC 2.7.8.-). Catalysed by fukutin: FKTN (131812432).
Step 7: (GalNAc)1 (GlcNAc)1 (Man)1 (Rib-ol)1 (P)2 (Ser/Thr)1 <=> (GalNAc)1 (GlcNAc)1 (Man)1 (Rib-ol)2 (P)3 (Ser/Thr)1. G13093 + CDP-ribitol <=> G13094 + CMP (R12295, EC 2.7.8.-). Catalysed by fukutin-related protein: FKRP (131818459).
Step 8: (GalNAc)1 (GlcNAc)1 (Man)1 (Rib-ol)2 (P)3 (Ser/Thr)1 <=> (GalNAc)1 (GlcNAc)1 (Man)1 (Rib-ol)2 (Xyl)1 (P)3 (Ser/Thr)1. UDP-D-xylose + G13094 <=> UDP + G13095 (R12244, EC 2.4.2.61). Catalysed by alpha-dystroglycan beta1,4-xylosyltransferase: RXYLT1 (131838501).
Step 9: (GalNAc)1 (GlcNAc)1 (Man)1 (Rib-ol)2 (Xyl)1 (P)3 (Ser/Thr)1 <=> (GalNAc)1 (GlcA)1 (GlcNAc)1 (Man)1 (Rib-ol)2 (Xyl)1 (P)3 (Ser/Thr)1. G13095 + UDP-D-glucuronate <=> G13096 + UDP (R12296, EC 2.4.1.-). Catalysed by beta-1,4-glucuronyltransferase 1: B4GAT1 (131815963).
Step 10: (GalNAc)1 (GlcA)1 (GlcNAc)1 (Man)1 (Rib-ol)2 (Xyl)1 (P)3 (Ser/Thr)1 <=> (GalNAc)1 (GlcA)1 (GlcNAc)1 (Man)1 (Rib-ol)2 (Xyl)2 (P)3 (Ser/Thr)1. G13096 + UDP-D-xylose <=> G13097 + UDP (R12297, EC 2.4.2.-). Catalysed by glycosyltransferase-like protein LARGE: LARGE2 (131811801), LARGE1 (131839395).
Step 11: (GalNAc)1 (GlcA)1 (GlcNAc)1 (Man)1 (Rib-ol)2 (Xyl)2 (P)3 (Ser/Thr)1 <=> (GalNAc)1 (GlcA)2 (GlcNAc)1 (Man)1 (Rib-ol)2 (Xyl)2 (P)3 (Ser/Thr)1. G13097 + UDP-D-glucuronate <=> G13098 + UDP (R12298, EC 2.4.1.-). Catalysed by glycosyltransferase-like protein LARGE: LARGE2, LARGE1.

## Reaction sequence 10 (genes listed for only part of it)
Step 1: 5-Phospho-alpha-D-ribose 1-diphosphate + L-Glutamine <=> 5-Phosphoribosylamine. 5-Phosphoribosylamine + Diphosphate + L-Glutamate <=> L-Glutamine + 5-Phospho-alpha-D-ribose 1-diphosphate + H2O (R01072, EC 2.4.2.14). Catalysed by amidophosphoribosyltransferase: PPAT (131823837).
Step 2: 5-Phosphoribosylamine <=> 5'-Phosphoribosylglycinamide. ATP + 5-Phosphoribosylamine + Glycine <=> ADP + Orthophosphate + 5'-Phosphoribosylglycinamide (R04144, EC 6.3.4.13). Catalysed by phosphoribosylamine--glycine ligase / phosphoribosylglycinamide formyltransferase / phosphoribosylformylglycinamidine cyclo-ligase: GART (131825329).
Step 3: 5'-Phosphoribosylglycinamide <=> 5'-Phosphoribosyl-N-formylglycinamide. 10-Formyltetrahydrofolate + 5'-Phosphoribosylglycinamide <=> Tetrahydrofolate + 5'-Phosphoribosyl-N-formylglycinamide (R04325, EC 2.1.2.2). Catalysed by phosphoribosylamine--glycine ligase / phosphoribosylglycinamide formyltransferase / phosphoribosylformylglycinamidine cyclo-ligase: GART.
Step 4: 5'-Phosphoribosyl-N-formylglycinamide <=> 2-(Formamido)-N1-(5'-phosphoribosyl)acetamidine. ATP + 5'-Phosphoribosyl-N-formylglycinamide + L-Glutamine + H2O <=> ADP + Orthophosphate + 2-(Formamido)-N1-(5'-phosphoribosyl)acetamidine + L-Glutamate (R04463, EC 6.3.5.3). Catalysed by phosphoribosylformylglycinamidine synthase: PFAS (131816130).
Step 5: 2-(Formamido)-N1-(5'-phosphoribosyl)acetamidine <=> Aminoimidazole ribotide. ATP + 2-(Formamido)-N1-(5'-phosphoribosyl)acetamidine <=> ADP + Orthophosphate + Aminoimidazole ribotide (R04208, EC 6.3.3.1). Catalysed by phosphoribosylamine--glycine ligase / phosphoribosylglycinamide formyltransferase / phosphoribosylformylglycinamidine cyclo-ligase: GART.
Step 6: Aminoimidazole ribotide <=> 5-Carboxyamino-1-(5-phospho-D-ribosyl)imidazole. Reaction R07404. No gene is listed for this step.
Step 7: 5-Carboxyamino-1-(5-phospho-D-ribosyl)imidazole <=> 1-(5-Phospho-D-ribosyl)-5-amino-4-imidazolecarboxylate. Reaction R07405. No gene is listed for this step.
Alternative to steps 6-7: Aminoimidazole ribotide <=> 1-(5-Phospho-D-ribosyl)-5-amino-4-imidazolecarboxylate. 1-(5-Phospho-D-ribosyl)-5-amino-4-imidazolecarboxylate <=> Aminoimidazole ribotide + CO2 (R04209, EC 4.1.1.21). Catalysed by phosphoribosylaminoimidazole carboxylase / phosphoribosylaminoimidazole-succinocarboxamide synthase: PAICS (131823800).
Step 8: 1-(5-Phospho-D-ribosyl)-5-amino-4-imidazolecarboxylate <=> 1-(5'-Phosphoribosyl)-5-amino-4-(N-succinocarboxamide)-imidazole. ATP + 1-(5-Phospho-D-ribosyl)-5-amino-4-imidazolecarboxylate + L-Aspartate <=> ADP + Orthophosphate + 1-(5'-Phosphoribosyl)-5-amino-4-(N-succinocarboxamide)-imidazole (R04591, EC 6.3.2.6). Catalysed by phosphoribosylaminoimidazole carboxylase / phosphoribosylaminoimidazole-succinocarboxamide synthase: PAICS.
Step 9: 1-(5'-Phosphoribosyl)-5-amino-4-(N-succinocarboxamide)-imidazole <=> 1-(5'-Phosphoribosyl)-5-amino-4-imidazolecarboxamide. 1-(5'-Phosphoribosyl)-5-amino-4-(N-succinocarboxamide)-imidazole <=> Fumarate + 1-(5'-Phosphoribosyl)-5-amino-4-imidazolecarboxamide (R04559, EC 4.3.2.2). Catalysed by adenylosuccinate lyase: ADSL (131839508).
Step 10: 1-(5'-Phosphoribosyl)-5-amino-4-imidazolecarboxamide <=> 1-(5'-Phosphoribosyl)-5-formamido-4-imidazolecarboxamide. 10-Formyltetrahydrofolate + 1-(5'-Phosphoribosyl)-5-amino-4-imidazolecarboxamide <=> Tetrahydrofolate + 1-(5'-Phosphoribosyl)-5-formamido-4-imidazolecarboxamide (R04560, EC 2.1.2.3). Catalysed by phosphoribosylaminoimidazolecarboxamide formyltransferase / IMP cyclohydrolase: ATIC (131827487), 131831390.
Step 11: 1-(5'-Phosphoribosyl)-5-formamido-4-imidazolecarboxamide <=> IMP. IMP + H2O <=> 1-(5'-Phosphoribosyl)-5-formamido-4-imidazolecarboxamide (R01127, EC 3.5.4.10). Catalysed by phosphoribosylaminoimidazolecarboxamide formyltransferase / IMP cyclohydrolase: ATIC, 131831390.

## Reaction sequence 11
Step 1: L-Lysine <=> N6-(L-1,3-Dicarboxypropyl)-L-lysine. N6-(L-1,3-Dicarboxypropyl)-L-lysine + NADP+ + H2O <=> L-Lysine + 2-Oxoglutarate + NADPH + H+ (R00716, EC 1.5.1.8). Catalysed by alpha-aminoadipic semialdehyde synthase: AASS (131829682).
Step 2: N6-(L-1,3-Dicarboxypropyl)-L-lysine <=> L-2-Aminoadipate 6-semialdehyde. N6-(L-1,3-Dicarboxypropyl)-L-lysine + NAD+ + H2O <=> L-Glutamate + L-2-Aminoadipate 6-semialdehyde + NADH + H+ (R02313, EC 1.5.1.9). Catalysed by alpha-aminoadipic semialdehyde synthase: AASS.
Step 3: L-2-Aminoadipate 6-semialdehyde <=> L-2-Aminoadipate. L-2-Aminoadipate 6-semialdehyde + NAD+ + H2O <=> L-2-Aminoadipate + NADH + H+ (R03102, EC 1.2.1.31). Catalysed by aldehyde dehydrogenase family 7 member A1: ALDH7A1 (131832544). Alternatively: L-2-Aminoadipate 6-semialdehyde + NADP+ + H2O <=> L-2-Aminoadipate + NADPH + H+ (R03103, EC 1.2.1.31). Catalysed by aldehyde dehydrogenase family 7 member A1: ALDH7A1.
Step 4: L-2-Aminoadipate <=> 2-Oxoadipate. L-2-Aminoadipate + 2-Oxoglutarate <=> 2-Oxoadipate + L-Glutamate (R01939, EC 2.6.1.39). Catalysed by kynurenine/2-aminoadipate aminotransferase: AADAT (131833863).
Step 5: 2-Oxoadipate + Enzyme N6-(lipoyl)lysine => [Dihydrolipoyllysine-residue succinyltransferase] S-glutaryldihydrolipoyllysine. 2-Oxoadipate + Enzyme N6-(lipoyl)lysine <=> [Dihydrolipoyllysine-residue succinyltransferase] S-glutaryldihydrolipoyllysine + CO2 (R01940, EC 1.2.4.-). Catalysed by 2-oxoadipate dehydrogenase E1 component: DHTKD1 (131838283). Alternatively: 2-Oxoadipate + Thiamin diphosphate <=> 4-Carboxy-1-hydroxybutyryl-ThPP + CO2 (R13166, EC 1.2.4.-). Catalysed by 2-oxoadipate dehydrogenase E1 component: DHTKD1. Then: 4-Carboxy-1-hydroxybutyryl-ThPP + Enzyme N6-(lipoyl)lysine <=> [Dihydrolipoyllysine-residue succinyltransferase] S-glutaryldihydrolipoyllysine + Thiamin diphosphate (R13167, EC 1.2.4.-). Catalysed by 2-oxoadipate dehydrogenase E1 component: DHTKD1.
Step 6: [Dihydrolipoyllysine-residue succinyltransferase] S-glutaryldihydrolipoyllysine => Glutaryl-CoA. Glutaryl-CoA + Enzyme N6-(dihydrolipoyl)lysine <=> CoA + [Dihydrolipoyllysine-residue succinyltransferase] S-glutaryldihydrolipoyllysine (R02571, EC 2.3.1.61). Catalysed by 2-oxoglutarate dehydrogenase E2 component (dihydrolipoamide succinyltransferase): DLST.
Alternative to steps 5-6: 2-Oxoadipate <=> Glutaryl-CoA. 2-Oxoadipate + CoA + NAD+ <=> Glutaryl-CoA + CO2 + NADH + H+ (R01933, EC 1.2.1.-). Catalysed by dihydrolipoyl dehydrogenase: DLD; 2-oxoglutarate dehydrogenase E2 component (dihydrolipoamide succinyltransferase): DLST; 2-oxoadipate dehydrogenase E1 component: DHTKD1.
Step 7: New starting compound: Enzyme N6-(dihydrolipoyl)lysine <=> Enzyme N6-(lipoyl)lysine. Reaction R07618 (DLD), as in step 6 of reaction sequence 6.
Step 8: From the product of step 6: Glutaryl-CoA <=> Crotonoyl-CoA. Glutaryl-CoA + Electron-transferring flavoprotein <=> Crotonoyl-CoA + Reduced electron-transferring flavoprotein + CO2 (R02488, EC 1.3.8.6). Catalysed by glutaryl-CoA dehydrogenase: GCDH (131823593).
Step 9: Crotonoyl-CoA <=> (S)-3-Hydroxybutanoyl-CoA. Reaction R03026 (ECHS1, EHHADH, HADHA), as in step 26 of reaction sequence 2.
Step 10: (S)-3-Hydroxybutanoyl-CoA <=> Acetoacetyl-CoA. Reaction R01975 (HADH, EHHADH), as in step 27 of reaction sequence 2.

## Reaction sequence 12 (genes listed for only part of it)
Step 1: L-Methionine <=> S-Adenosyl-L-methionine. Orthophosphate + Diphosphate + S-Adenosyl-L-methionine <=> ATP + L-Methionine + H2O (R00177, EC 2.5.1.6). Catalysed by S-adenosylmethionine synthetase: MAT1A (131828761), MAT2B (131831874), MAT2A (131840384).
Step 2: S-Adenosyl-L-methionine <=> S-Adenosylmethioninamine. S-Adenosyl-L-methionine + H+ <=> S-Adenosylmethioninamine + CO2 (R00178, EC 4.1.1.50). Catalysed by S-adenosylmethionine decarboxylase: 131826643, AMD1 (131833508).
Step 3: S-Adenosylmethioninamine <=> 5'-Methylthioadenosine. S-Adenosylmethioninamine + Putrescine <=> 5'-Methylthioadenosine + Spermidine (R01920, EC 2.5.1.16). Catalysed by spermidine synthase: SRM (131809749).
Step 4: 5'-Methylthioadenosine <=> 5-Methylthio-D-ribose. Reaction R01401. No gene is listed for this step.
Step 5: 5-Methylthio-D-ribose <=> S-Methyl-5-thio-D-ribose 1-phosphate. Reaction R04143. No gene is listed for this step.
Alternative to steps 4-5: 5'-Methylthioadenosine <=> S-Methyl-5-thio-D-ribose 1-phosphate. 5'-Methylthioadenosine + Orthophosphate <=> Adenine + S-Methyl-5-thio-D-ribose 1-phosphate (R01402, EC 2.4.2.28). Catalysed by 5'-methylthioadenosine phosphorylase: MTAP (131812649); purine-nucleoside/S-methyl-5'-thioadenosine phosphorylase / adenosine deaminase: LACC1 (131813509).
Step 6: S-Methyl-5-thio-D-ribose 1-phosphate <=> S-Methyl-5-thio-D-ribulose 1-phosphate (R04420, EC 5.3.1.23). Catalysed by methylthioribose-1-phosphate isomerase: MRI1 (131823612).
Step 7: S-Methyl-5-thio-D-ribulose 1-phosphate <=> 2,3-Diketo-5-methylthiopentyl-1-phosphate. S-Methyl-5-thio-D-ribulose 1-phosphate <=> 2,3-Diketo-5-methylthiopentyl-1-phosphate + H2O (R07392, EC 4.2.1.109). Catalysed by methylthioribulose-1-phosphate dehydratase: APIP (131811260).
Step 8: 2,3-Diketo-5-methylthiopentyl-1-phosphate <=> 2-Hydroxy-3-keto-5-methylthiopentenyl-1-phosphate. Reaction R07393. No gene is listed for this step.
Step 9: 2-Hydroxy-3-keto-5-methylthiopentenyl-1-phosphate <=> 1,2-Dihydroxy-5-(methylthio)pent-1-en-3-one. Reaction R07394. No gene is listed for this step.
Alternative to steps 8-9: 2,3-Diketo-5-methylthiopentyl-1-phosphate <=> 1,2-Dihydroxy-5-(methylthio)pent-1-en-3-one. 2,3-Diketo-5-methylthiopentyl-1-phosphate + H2O <=> 1,2-Dihydroxy-5-(methylthio)pent-1-en-3-one + Orthophosphate (R07395, EC 3.1.3.77). Catalysed by enolase-phosphatase E1: ENOPH1 (131818010).
Step 10: 1,2-Dihydroxy-5-(methylthio)pent-1-en-3-one <=> 4-Methylthio-2-oxobutanoic acid. 1,2-Dihydroxy-5-(methylthio)pent-1-en-3-one + Oxygen <=> 4-Methylthio-2-oxobutanoic acid + Formate (R07364, EC 1.13.11.54). Catalysed by 1,2-dihydroxy-3-keto-5-methylthiopentene dioxygenase: ADI1 (131807436).
Step 11: 4-Methylthio-2-oxobutanoic acid <=> L-Methionine. 4-Methylthio-2-oxobutanoic acid + L-Glutamate <=> L-Methionine + 2-Oxoglutarate (R07396, EC 2.6.1.5). Catalysed by tyrosine aminotransferase: TAT (131818508).

## Reaction sequence 13
Step 1: L-Leucine <=> 4-Methyl-2-oxopentanoate. L-Leucine + 2-Oxoglutarate <=> 4-Methyl-2-oxopentanoate + L-Glutamate (R01090, EC 2.6.1.42). Catalysed by branched-chain amino acid aminotransferase: BCAT2 (131817772), BCAT1 (131838924).
Step 2: 4-Methyl-2-oxopentanoate + Enzyme N6-(lipoyl)lysine => [Dihydrolipoyllysine-residue (2-methylpropanoyl)transferase] S-(3-methylbutanoyl)dihydrolipoyllysine. 4-Methyl-2-oxopentanoate + Thiamin diphosphate <=> 3-Methyl-1-hydroxybutyl-ThPP + CO2 (R07601, EC 1.2.4.4). Catalysed by 2-oxoisovalerate dehydrogenase E1 component subunit alpha: BCKDHA (131817778); 2-oxoisovalerate dehydrogenase E1 component subunit beta: BCKDHB (131833657). Then: 3-Methyl-1-hydroxybutyl-ThPP + Enzyme N6-(lipoyl)lysine <=> [Dihydrolipoyllysine-residue (2-methylpropanoyl)transferase] S-(3-methylbutanoyl)dihydrolipoyllysine + Thiamin diphosphate (R07602, EC 1.2.4.4). Catalysed by 2-oxoisovalerate dehydrogenase E1 component subunit alpha: BCKDHA; 2-oxoisovalerate dehydrogenase E1 component subunit beta: BCKDHB.

This pathway is Metabolic pathways - Mustela lutreola (European mink).
KEGG pathway mlk01100
